AGORA2 Escherichia coli C639 08: Glutathione metabolism
Organism: Escherichia coli C639 08
12 reactions and 24 genes.

reaction | equation | compartment | EC | gene rule | PMID
Alanyl Aminopeptidase (Cys-Gly) | L-cysteinylglycine + Water → L-cysteine + Glycine | cytosol | 3.4.11.1, 3.4.11.2, 3.4.11.23, 3.4.13.-, 3.4.13.18 | (WP_001018194.1 or ECC63908_RS01965) or ECC63908_RS14830 or ECC63908_RS06795 or ECC63908_RS02560 or ECC63908_RS10450 or (ECC63908_RS20315 or ECC63908_RS22880) or ECC63908_RS00585 or (ECC63908_RS20315 or ECC63908_RS16720 or ECC63908_RS22880) | -
Gamma-Glutamylcysteine Synthetase | ATP + L-cysteine + L-glutamate → ADP + gamma-L-Glutamyl-L-cysteine + proton + hydrogenphosphate | cytosol | 6.3.2.2 | WP_000611786.1 or ECC63908_RS15070 or WP_001130661.1 | -
Glutathione Synthetase | ATP + gamma-L-Glutamyl-L-cysteine + Glycine → ADP + Reduced glutathione + proton + hydrogenphosphate | cytosol | 6.3.2.3 | ECC63908_RS10965 or WP_000593260.1 | -
Glutathione: 15-HPETE oxidoreductase | 15(S)-HPETE(1-) + 2 Reduced glutathione ⇌ Oxidized glutathione + Water + (15S)-15-Hydroxy-5,8,11-cis-13-trans-eicosatetraenoate | cytosol | - | ECC63908_RS16100 or WP_001154183.1 | -
glutathione disulfide reductase | 2 Reduced glutathione + Nicotinamide adenine dinucleotide phosphate ⇌ Oxidized glutathione + proton + Nicotinamide adenine dinucleotide phosphate - reduced | cytosol | 1.8.1.7 | ECC63908_RS12640 | -
Glutathione Peroxidase | 2 Reduced glutathione + Hydrogen peroxide → Oxidized glutathione + 2 Water | cytosol | 1.11.1.9 | (WP_001154183.1 or ECC63908_RS16100) or (ECC63908_RS16100 or WP_001154183.1) | -
Glutathione:poly(4-glutamyl-cysteinyl)glycine 4-glutamylcysteinyltransferase | (gamma-Glutamylcysteine)n-glycine + Reduced glutathione ⇌ [Glu(-Cys)]n+1-Gly + Glycine | cytosol | - | WP_000595130.1 | -
5-Oxoproline Amidohydrolase (ATP-Hydrolysing) (Ir) | 5-oxoprolinate + ATP + 2 Water → ADP + L-glutamate + proton + hydrogenphosphate | cytosol | 3.5.2.9 | WP_000105562.1 or ECC63908_RS11020 | -
(5-Glutamyl)-peptide:amino-acid 5-glutamyltransferase | L-3-Cyanoalanine + L-glutamate + proton ⇌ gamma-Glutamyl-beta-cyanoalanine + Water | cytosol | 2.3.2.2 | ECC63908_RS12900 | -
(5-Glutamyl)-peptide:amino-acid 5-glutamyltransferase | L-3-Cyanoalanine + L-glutamate + 2 proton → gamma-Glutamyl-3-aminopropiononitrile + Carbon dioxide + Water | cytosol | 2.3.2.2 | ECC63908_RS12900 | -
Gamma-glutamyltransferase | L-cysteinylglycine + L-glutamate → Reduced glutathione + Water | cytosol | 2.3.2.2 | ECC63908_RS12900 | -
trypanothione:hydroperoxide oxidoreductase | N1,N8-Bis(glutathionyl)spermidine + Hydroperoxide ⇌ Water + ROH + Trypanothione disulfide | cytosol | - | WP_000152307.1 or WP_001068682.1 | -

Genes: ECC63908_RS12900, WP_001018194.1, ECC63908_RS01965, ECC63908_RS14830, ECC63908_RS06795, ECC63908_RS02560, ECC63908_RS10450, ECC63908_RS20315, ECC63908_RS22880, ECC63908_RS00585, ECC63908_RS16720, WP_000611786.1, ECC63908_RS15070, WP_001130661.1, ECC63908_RS16100, WP_001154183.1, ECC63908_RS12640, ECC63908_RS10965, WP_000593260.1, WP_000105562.1, ECC63908_RS11020, WP_000595130.1, WP_000152307.1, WP_001068682.1